Cardiolipin Biosynthesis CL(12:0/16:0/24:0/25:0) (SMP0190745)

Organism: Homo sapiens
Category: Metabolite Pathway / Metabolic

Summary
Cardiolipin (CL) is an important component of the inner mitochondrial membrane where it constitutes about 20% of the total lipid composition. It is essential for the optimal function of numerous enzymes that are involved in mitochondrial energy metabolism (Wikipedia). Cardiolipin biosynthesis occurs mainly in the mitochondria, but there also exists an alternative synthesis route for CDP-diacylglycerol that takes place in the endoplasmic reticulum. This second route may supplement this pathway. All membrane-localized enzymes are coloured dark green in the image. First, dihydroxyacetone phosphate (or glycerone phosphate) from glycolysis is used by the cytosolic enzyme glycerol-3-phosphate dehydrogenase [NAD(+)] to synthesize sn-glycerol 3-phosphate. Second, the mitochondrial outer membrane enzyme glycerol-3-phosphate acyltransferase esterifies an acyl-group to the sn-1 position of sn-glycerol 3-phosphate to form 1-acyl-sn-glycerol 3-phosphate (lysophosphatidic acid or LPA). Third, the enzyme 1-acyl-sn-glycerol-3-phosphate acyltransferase converts LPA into phosphatidic acid (PA or 1,2-diacyl-sn-glycerol 3-phosphate) by esterifying an acyl-group to the sn-2 position of the glycerol backbone. PA is then transferred to the inner mitochondrial membrane to continue cardiolipin synthesis. Fourth, magnesium-dependent phosphatidate cytidylyltransferase catalyzes the conversion of PA into CDP-diacylglycerol. Fifth, CDP-diacylglycerol--glycerol-3-phosphate 3-phosphatidyltransferase synthesizes phosphatidylglycerophosphate (PGP). Sixth, phosphatidylglycerophosphatase and protein-tyrosine phosphatase dephosphorylates PGP to form phosphatidylglycerol (PG). Last, cardiolipin synthase catalyzes the synthesis of cardiolipin by transferring a phosphatidyl group from a second CDP-diacylglycerol to PG. It requires a divalent metal cation cofactor.

References
PMID 16678169, PMID 21173190, PMID 22409430, PMID 16460752, PMID 24549054, PMID 7772607, PMID 14702039, PMID 17974005